output_orthofinder_from_HS (PaulineGHG/aucomana): L-methionine biosynthesis I
Organism: an organism or community that the file does not name
5 reactions and 6 genes.

1. homoserine O-succinyltransferase (HOMSUCTRAN-RXN)
   L-homoserine + succinyl-CoA → O-succinyl-L-homoserine + CoA  (cytosol)
   Genes: ECIAI1_4233

2. O-succinylhomoserine (thiol)-lyase (O-SUCCHOMOSERLYASE-RXN)
   O-succinyl-L-homoserine + L-cysteine ⇌ L-cystathionine + H+ + succinate  (cytosol)
   Genes: ECIAI1_4148

3. cystathionine beta-lyase (CYSTATHIONINE-BETA-LYASE-RXN)
   L-cystathionine + H2O → L-homocysteine + pyruvate + ammonium  (cytosol)
   Genes: (ECIAI1_3156) or (ECIAI1_1673)

4. 5-methyltetrahydropteroyltriglutamate-- homocysteine S-methyltransferase (HOMOCYSMET-RXN)
   5-methyltetrahydropteroyl tri-L-glutamate + L-homocysteine → tetrahydropteroyl tri-L-glutamate + L-methionine  (cytosol)
   Genes: (ECIAI1_4024) or (ECIAI1_4241)

5. methionine synthase (HOMOCYSMETB12-RXN)
   L-homocysteine + a 5-methyltetrahydrofolate → L-methionine + a tetrahydrofolate  (cytosol)
   Genes: ECIAI1_4241